A KEGG organism pathway
Organism: Mycobacterium tuberculosis H37Ra (Prokaryotes > Bacteria > Actinomycetota > Mycobacterium)
Genes are placed on KEGG's reference pathway by orthology. The organism may not use every step.

Reaction sequence 1 (genes listed for only part of it):
1) GTP => Formamidopyrimidine nucleoside triphosphate. GTP + H2O <=> Formamidopyrimidine nucleoside triphosphate (R00428, EC 3.5.4.16). Catalysed by GTP cyclohydrolase IA: folE (MRA_3648).
2) Formamidopyrimidine nucleoside triphosphate => 2,5-Diaminopyrimidine nucleoside triphosphate. Formamidopyrimidine nucleoside triphosphate + H2O <=> 2,5-Diaminopyrimidine nucleoside triphosphate + Formate (R05046, EC 3.5.4.16). Catalysed by GTP cyclohydrolase IA: folE.
3) 2,5-Diaminopyrimidine nucleoside triphosphate <=> 2,5-Diamino-6-(5'-triphosphoryl-3',4'-trihydroxy-2'-oxopentyl)-amino-4-oxopyrimidine (R05048, EC 3.5.4.16). Catalysed by GTP cyclohydrolase IA: folE.
4) 2,5-Diamino-6-(5'-triphosphoryl-3',4'-trihydroxy-2'-oxopentyl)-amino-4-oxopyrimidine => 7,8-Dihydroneopterin 3'-triphosphate. 7,8-Dihydroneopterin 3'-triphosphate + H2O <=> 2,5-Diamino-6-(5'-triphosphoryl-3',4'-trihydroxy-2'-oxopentyl)-amino-4-oxopyrimidine (R04639, EC 3.5.4.16). Catalysed by GTP cyclohydrolase IA: folE.
5) 7,8-Dihydroneopterin 3'-triphosphate => Dihydroneopterin phosphate. Reaction R04638. No gene is listed for this step.
6) Dihydroneopterin phosphate => 7,8-Dihydroneopterin. Reaction R04621. No gene is listed for this step.
7) 7,8-Dihydroneopterin => 6-(Hydroxymethyl)-7,8-dihydropterin. 7,8-Dihydroneopterin <=> Glycolaldehyde + 6-(Hydroxymethyl)-7,8-dihydropterin (R03504, EC 4.1.2.25). Catalysed by 7,8-dihydroneopterin aldolase/epimerase/oxygenase: folB (MRA_3646).
8) 6-(Hydroxymethyl)-7,8-dihydropterin => 6-Hydroxymethyl-7,8-dihydropterin diphosphate. ATP + 6-(Hydroxymethyl)-7,8-dihydropterin <=> AMP + 6-Hydroxymethyl-7,8-dihydropterin diphosphate (R03503, EC 2.7.6.3). Catalysed by 2-amino-4-hydroxy-6-hydroxymethyldihydropteridine diphosphokinase: folK (MRA_3645).
9) From the product of step 7: 6-(Hydroxymethyl)-7,8-dihydropterin => Dihydropteroate. 6-(Hydroxymethyl)-7,8-dihydropterin + 4-Aminobenzoate <=> Dihydropteroate + H2O (R03066, EC 2.5.1.15). Catalysed by dihydropteroate synthase: folP2 (MRA_1216), folP1 (MRA_3647).
10) From the product of step 8: 6-Hydroxymethyl-7,8-dihydropterin diphosphate => Dihydropteroate. 6-Hydroxymethyl-7,8-dihydropterin diphosphate + 4-Aminobenzoate <=> Diphosphate + Dihydropteroate (R03067, EC 2.5.1.15). Catalysed by dihydropteroate synthase: folP2, folP1.
11) Dihydropteroate => Dihydrofolate. ATP + Dihydropteroate + L-Glutamate <=> ADP + Orthophosphate + Dihydrofolate (R02237, EC 6.3.2.12, 6.3.2.17). Catalysed by dihydrofolate synthase / folylpolyglutamate synthase: folC (MRA_2473).
12) Dihydrofolate <=> Tetrahydrofolate. Tetrahydrofolate + NAD+ <=> Dihydrofolate + NADH + H+ (R00936, EC 1.5.1.3). Catalysed by dihydrofolate reductase: dfrA (MRA_2788). Alternatively: Tetrahydrofolate + NADP+ <=> Dihydrofolate + NADPH + H+ (R00939, EC 1.5.1.3). Catalysed by dihydrofolate reductase: dfrA.

Reaction sequence 2 (genes listed for only part of it):
1) GTP => (8S)-3',8-Cyclo-7,8-dihydroguanosine 5'-triphosphate. GTP + S-Adenosyl-L-methionine + Reduced acceptor <=> (8S)-3',8-Cyclo-7,8-dihydroguanosine 5'-triphosphate + 5'-Deoxyadenosine + L-Methionine + Acceptor (R09394, EC 4.1.99.22). Catalysed by GTP 3',8-cyclase: moaA2 (MRA_0876), moaA1 (MRA_3141).
2) (8S)-3',8-Cyclo-7,8-dihydroguanosine 5'-triphosphate => Precursor Z. (8S)-3',8-Cyclo-7,8-dihydroguanosine 5'-triphosphate + H2O <=> Precursor Z + Diphosphate (R11372, EC 4.6.1.17). Catalysed by cyclic pyranopterin monophosphate synthase: moaC2 (MRA_0871), moaC1 (MRA_3143), moaC3 (MRA_3366).
3) Precursor Z => Molybdopterin. Precursor Z + 2 Thiocarboxy-[sulfur-carrier protein] <=> Molybdopterin + 2 Sulfur-carrier protein (R09395, EC 2.8.1.12). Catalysed by molybdopterin synthase catalytic subunit: moaE2 (MRA_0873), moaE1 (MRA_3151); MoaE-MoaD fusion protein: moaX (MRA_3365).
4) Molybdopterin => Adenylated molybdopterin. Reaction R09726. No gene is listed for this step.
5) Adenylated molybdopterin => Molybdoenzyme molybdenum cofactor. Adenylated molybdopterin + Molybdate <=> Molybdoenzyme molybdenum cofactor + AMP + H2O (R09735, EC 2.10.1.1). Catalysed by molybdopterin molybdotransferase: moeA2 (MRA_0443), moeA1 (MRA_1001).

Further reactions:
GTP => 2,5-Diamino-6-(5-phospho-D-ribosylamino)pyrimidin-4(3H)-one. GTP + 4 H2O <=> Formate + 2,5-Diamino-6-(5-phospho-D-ribosylamino)pyrimidin-4(3H)-one + 2 Orthophosphate (R00425, EC 3.5.4.25). Catalysed by 3,4-dihydroxy 2-butanone 4-phosphate synthase / GTP cyclohydrolase II: ribA2 (MRA_1424), ribA1 (MRA_1950).
7,8-Dihydroneopterin => 7,8-Dihydroxanthopterin. 7,8-Dihydroneopterin + Oxygen <=> 7,8-Dihydroxanthopterin + Formate + Glycolaldehyde (R11037, EC 1.13.11.81). Catalysed by 7,8-dihydroneopterin aldolase/epimerase/oxygenase: folB.
7,8-Dihydroneopterin <=> 7,8-Dihydromonapterin (R11073, EC 5.1.99.8). Catalysed by 7,8-dihydroneopterin aldolase/epimerase/oxygenase: folB.
Dihydrofolate <=> Folate. Dihydrofolate + NAD+ <=> Folate + NADH + H+ (R02235, EC 1.5.1.3). Catalysed by dihydrofolate reductase: dfrA.
Folate => Tetrahydrofolate. Tetrahydrofolate + 2 NAD+ <=> Folate + 2 NADH + 2 H+ (R00937, EC 1.5.1.3). Catalysed by dihydrofolate reductase: dfrA.
Tetrahydrofolate <=> THF-L-glutamate. ATP + Tetrahydrofolate + L-Glutamate <=> ADP + Orthophosphate + THF-L-glutamate (R00942, EC 6.3.2.17). Catalysed by dihydrofolate synthase / folylpolyglutamate synthase: folC.
Folate => Tetrahydrofolate. Tetrahydrofolate + 2 NADP+ <=> Folate + 2 NADPH + 2 H+ (R00940, EC 1.5.1.3). Catalysed by dihydrofolate reductase: dfrA.
Dihydrofolate <=> Folate. Dihydrofolate + NADP+ <=> Folate + NADPH + H+ (R02236, EC 1.5.1.3). Catalysed by dihydrofolate reductase: dfrA.
4a-Hydroxytetrahydrobiopterin => Dihydrobiopterin. 4a-Hydroxytetrahydrobiopterin <=> Dihydrobiopterin + H2O (R04734, EC 4.2.1.96). Catalysed by 4a-hydroxytetrahydrobiopterin dehydratase: MRA_1170, moaB1 (MRA_3142).
7,8-Dihydrobiopterin => Tetrahydrobiopterin. Tetrahydrobiopterin + NADP+ <=> 7,8-Dihydrobiopterin + NADPH + H+ (R11765, EC 1.5.1.3). Catalysed by dihydrofolate reductase: dfrA.
Molybdoenzyme molybdenum cofactor => Guanylyl molybdenum cofactor. Molybdoenzyme molybdenum cofactor + GTP <=> Guanylyl molybdenum cofactor + Diphosphate (R11581, EC 2.7.7.77). Catalysed by molybdenum cofactor guanylyltransferase: mobA (MRA_2479).
Molybdoenzyme molybdenum cofactor => Cytidylyl molybdenum cofactor. Molybdoenzyme molybdenum cofactor + CTP <=> Cytidylyl molybdenum cofactor + Diphosphate (R11582, EC 2.7.7.76). Catalysed by molybdenum cofactor cytidylyltransferase: MRA_0380.
Chorismate => 4-Amino-4-deoxychorismate. Chorismate + L-Glutamine <=> 4-Amino-4-deoxychorismate + L-Glutamate (R01716, EC 2.6.1.85). Catalysed by para-aminobenzoate synthetase component II: trpG (MRA_0015); para-aminobenzoate synthetase component I: pabB (MRA_1014).
4-Amino-4-deoxychorismate => 4-Aminobenzoate. 4-Amino-4-deoxychorismate <=> 4-Aminobenzoate + Pyruvate (R05553, EC 4.1.3.38). Catalysed by 4-amino-4-deoxychorismate lyase: MRA_0822.
THF-polyglutamate <=> THF-polyglutamate. ATP + THF-polyglutamate(n) + L-Glutamate <=> ADP + Orthophosphate + THF-polyglutamate(n+1) (R04241, EC 6.3.2.17). Catalysed by dihydrofolate synthase / folylpolyglutamate synthase: folC.

Other genes on the map:
MRA_0354: hypothetical protein

This pathway is Folate biosynthesis - Mycobacterium tuberculosis H37Ra.
KEGG pathway mra00790
Class: Metabolism > Metabolism of cofactors and vitamins
